One subsystem of Lactobacillus salivarius strain KLF003 (Tjmoutinho/Lactobacillus), a genome-scale metabolic model of Ligilactobacillus salivarius: 7 reactions and 3 genes.
The model file names no subsystems; reactions are grouped by the subsystem or pathway that their identifiers have in BiGG, VMH, KEGG or MetaCyc, so a group may be only a fragment of its pathway.

reaction | equation | compartment | EC | gene rule | PMID
GTP 8,9-hydrolase | H2O + GTP => Formamidopyrimidine nucleoside triphosphate | cytosol | 3.5.4.16 | 1624__SBML_DOTXSBML_DOT__peg_._681 | -
formamidopyrimidine nucleoside triphosphate amidohydrolase | H2O + Formamidopyrimidine nucleoside triphosphate <=> Formate + H+ + 2,5-Diaminopyrimidine nucleoside triphosphate | cytosol | 3.5.4.16 | 1624__SBML_DOTXSBML_DOT__peg_._681 | -
2,5-Diaminopyrimidine nucleoside triphosphate mutase | 2,5-Diaminopyrimidine nucleoside triphosphate <=> 2,5-Diamino-6-(5'-triphosphoryl-3',4'-trihydroxy-2'-oxopentyl)- amino-4-oxopyrimidine | cytosol | 3.5.4.16 | 1624__SBML_DOTXSBML_DOT__peg_._681 | -
2-Amino-4-hydroxy-6-(erythro-1,2,3-trihydroxypropyl) dihydropteridine triphosphate hydrolase | 2,5-Diamino-6-(5'-triphosphoryl-3',4'-trihydroxy-2'-oxopentyl)- amino-4-oxopyrimidine => H2O + 7,8-Dihydroneopterin 3'-triphosphate | cytosol | 3.5.4.16 | 1624__SBML_DOTXSBML_DOT__peg_._681 | -
2-Amino-4-hydroxy-6-(erythro-1,2,3-trihydroxypropyl) dihydropteridine triphosphate phosphohydrolase (alkaline optimum) | 3 H2O + 7,8-Dihydroneopterin 3'-triphosphate => 3 Phosphate + 3 H+ + Dihydroneopterin | cytosol | 3.1.3.1 | 1624__SBML_DOTXSBML_DOT__peg_._1529 | -
7,8-dihydropteroate:L-glutamate ligase (ADP-forming) | ATP + L-Glutamate + Dihydropteroate => ADP + Phosphate + H+ + Dihydrofolate | cytosol | 6.3.2.12, 6.3.2.17 | 1624__SBML_DOTXSBML_DOT__peg_._634 and 1624__SBML_DOTXSBML_DOT__peg_._634 | -
Tetrahydrofolate:L-glutamate gamma-ligase (ADP-forming) | ATP + L-Glutamate + Tetrahydrofolate => ADP + Phosphate + H+ + THF-L-glutamate | cytosol | 6.3.2.17 | 1624__SBML_DOTXSBML_DOT__peg_._634 and 1624__SBML_DOTXSBML_DOT__peg_._634 | -

Subsystem: Folate biosynthesis